MCF7_ecModel (SysBioChalmers/EnzymeConstrained_humanModels): Oxidative phosphorylation
Organism: Homo sapiens
9 reactions and 223 genes.

reaction | equation | compartment | EC | gene rule | PMID
arm_HMR_3975: (arm) | H2O + PPi => pmet_HMR_3975 | endoplasmic reticulum | - | LHPP or PPA2 or PRUNE1 or PPA1 | -
arm_HMR_3977: (arm) | H2O + PPi => pmet_HMR_3977 | cytosol | - | LHPP or PPA2 or PRUNE1 or PPA1 | -
arm_HMR_6911: (arm) | FADH2 + ubiquinone => pmet_HMR_6911 | mitochondria | - | ETFB or ETFA or SDHC or ETFDH | -
arm_HMR_6912: (arm) | H2O + PPi => pmet_HMR_6912 | mitochondria | - | LHPP or PPA2 or PRUNE1 or PPA1 | -
arm_HMR_6914: (arm) | 4 ferrocytochrome C + 8 H+ + O2 => pmet_HMR_6914 | mitochondria | - | COX15 or COX6A1 or COX7A2 or COX7A2L or COX6B1 or COX7C or COX4I1 or COX7B or COX5B or COX17 or COX6C or COX8A or COX5A or MT-CO2 or MT-CO1 or ENSG00000235957 | -
arm_HMR_6916: (arm) | ADP [mitochondria] + 4 H+ [cytosol] + Pi [mitochondria] => pmet_HMR_6916 [mitochondria] | several | - | RECQL or DDX11 or ATP2C1 or SPAST or ATP6V0A1 or MTREX or ATP6V1H or ENTPD2 or ATP9A or ATP11B or ATP2B4 or ATP2C2 or DDX20 or DHX8 or ATP11A or ATP1B3 or ATP2B1 or ATP6AP1 or MCM2 or NSF or ATP2A3 or MCM6 or DDX1 or DDX43 or ATP8B1 or ATRX or DDX18 or DDX24 or ATP5F1D or DDX17 or MCM5 or ATP6V1D or CHD8 or KIF3B or DHX35 or ATP11C or KATNAL1 or MCM4 or ERCC2 or ATP1A3 or DDX49 or ATP6V0A4 or DDX50 or RECQL5 or DDX5 or DHX15 or DDX6 or TCIRG1 or ATP5F1B or DDX55 or CHD4 or MCM9 or MCM3 or ATP6V0E1 or ATP6V1A or IFIH1 or ATP6V1B1 or CHD5 or ATP5PB or ATP6V0B or DDX54 or DDX39A or ATPAF1 or ATP5F1E or CHD6 or DDX27 or DMAC2L or DDX31 or MCM8 or HELB or ATP6V1F or INO80 or ATP6V1E1 or DHX30 or ATP8A2 or FBH1 or ATP5MC2 or DHX9 or DDX56 or BRIP1 or ATP6V1G1 or ENTPD1 or DNA2 or SMARCAL1 or PIF1 or DHX38 or ENSG00000141141 or EIF4A3 or ATP1B1 or ATP8B2 or SNRNP200 or DDX46 or ATP6V1B2 or DHX37 or ATP5F1A or CHD1 or ATP5MC3 or ATP5PF or ATP6V1C1 or ATAD2 or EIF4A2 or ATP5MC1 or ATP6V0D1 or RECQL4 or SMARCAD1 or ERCC3 or DHX57 or ATP1A1 or RAD54L2 or WRN or ATP5F1C or DDX21 or ATP9B or MCM7 or NAV2 or KATNAL2 or ATP5MG or ATP5PD or ATP5ME or CHD3 or ATP6V0E2 or CANT1 or CHD7 or ATPAF2 or CHD2 or DDX23 or ATP2A2 or DHX36 or CHD9 or DDX10 or RUVBL2 or DDX41 or DDX51 or ATP6V0A2 or KATNA1 or DYNC2H1 or GTF2F2 or ENTPD8 or ATP2A1 or BLM or DDX42 or DDX39B or DHX16 or DDX3X or ATP5MF or ATP5PO or ATP6V1E2 or RTEL1 | -
arm_HMR_6918: (arm) | 2 ferricytochrome C + 2 H+ + ubiquinol => pmet_HMR_6918 | mitochondria | - | UQCRC1 or UQCR11 or UQCRC2 or UQCRB or UQCRQ or UQCRFS1 or UQCRH or CYC1 or UQCR10 or MT-CYB | -
arm_HMR_6921: (arm) | 5 H+ + NADH + ubiquinone => pmet_HMR_6921 | mitochondria | - | NDUFAB1 or NDUFS1 or NDUFB4 or NDUFB2 or NDUFB7 or EARS2 or NDUFC1 or NDUFS8 or IK or NDUFS7 or NDUFB3 or NDUFA8 or NDUFA1 or NDUFA5 or NDUFA10 or NDUFB5 or NDUFA9 or NDUFB10 or NDUFS6 or NDUFB11 or NDUFB9 or NDUFS2 or NDUFV3 or NDUFS4 or NDUFB6 or NDUFB8 or NDUFV1 or NDUFS5 or NDUFA3 or NDUFV2 or NDUFB1 or NDUFA12 or NDUFA6 or COXFA4L2 or COXFA4 or MT-ND6 or MT-ND2 or MT-ND5 or MT-ND3 or MT-ND1 or NDUFS3 | -
arm_HMR_6911_REV: (reversible) (arm) | FAD + ubiquinol => pmet_HMR_6911_REV | mitochondria | - | ETFB or ETFA or SDHC or ETFDH | -

Genes: LHPP, PPA2, PRUNE1, PPA1, ETFB, ETFA, SDHC, ETFDH, COX15, COX6A1, COX7A2, COX7A2L, COX6B1, COX7C, COX4I1, COX7B, COX5B, COX17, COX6C, COX8A, COX5A, MT-CO2, MT-CO1, ENSG00000235957, RECQL, DDX11, ATP2C1, SPAST, ATP6V0A1, MTREX, ATP6V1H, ENTPD2, ATP9A, ATP11B, ATP2B4, ATP2C2, DDX20, DHX8, ATP11A, ATP1B3, ATP2B1, ATP6AP1, MCM2, NSF, ATP2A3, MCM6, DDX1, DDX43, ATP8B1, ATRX, DDX18, DDX24, ATP5F1D, DDX17, MCM5, ATP6V1D, CHD8, KIF3B, DHX35, ATP11C, KATNAL1, MCM4, ERCC2, ATP1A3, DDX49, ATP6V0A4, DDX50, RECQL5, DDX5, DHX15, DDX6, TCIRG1, ATP5F1B, DDX55, CHD4, MCM9, MCM3, ATP6V0E1, ATP6V1A, IFIH1, ATP6V1B1, CHD5, ATP5PB, ATP6V0B, DDX54, DDX39A, ATPAF1, ATP5F1E, CHD6, DDX27, DMAC2L, DDX31, MCM8, HELB, ATP6V1F, INO80, ATP6V1E1, DHX30, ATP8A2, FBH1, ATP5MC2, DHX9, DDX56, BRIP1, ATP6V1G1, ENTPD1, DNA2, SMARCAL1, PIF1, DHX38, ENSG00000141141, EIF4A3, ATP1B1, ATP8B2, SNRNP200, DDX46, ATP6V1B2, DHX37, ATP5F1A, CHD1, ATP5MC3, ATP5PF, ATP6V1C1, ATAD2, EIF4A2, ATP5MC1, ATP6V0D1, RECQL4, SMARCAD1, ERCC3, DHX57, ATP1A1, RAD54L2, WRN, ATP5F1C, DDX21, ATP9B, MCM7, NAV2, KATNAL2, ATP5MG, ATP5PD, ATP5ME, CHD3, ATP6V0E2, CANT1, CHD7, ATPAF2, CHD2, DDX23, ATP2A2, DHX36, CHD9, DDX10, RUVBL2, DDX41, DDX51, ATP6V0A2, KATNA1, DYNC2H1, GTF2F2, ENTPD8, ATP2A1, BLM, DDX42, DDX39B, DHX16, DDX3X, ATP5MF, ATP5PO, ATP6V1E2, RTEL1, UQCRC1, UQCR11, UQCRC2, UQCRB, UQCRQ, UQCRFS1, UQCRH, CYC1, UQCR10, MT-CYB, NDUFAB1, NDUFS1, NDUFB4, NDUFB2, NDUFB7, EARS2, NDUFC1, NDUFS8, IK, NDUFS7, NDUFB3, NDUFA8, NDUFA1, NDUFA5, NDUFA10, NDUFB5, NDUFA9, NDUFB10, NDUFS6, NDUFB11, NDUFB9, NDUFS2, NDUFV3, NDUFS4, NDUFB6, NDUFB8, NDUFV1, NDUFS5, NDUFA3, NDUFV2, NDUFB1, NDUFA12, NDUFA6, COXFA4L2, COXFA4, MT-ND6, MT-ND2, MT-ND5, MT-ND3, MT-ND1, NDUFS3